One subsystem of 1338_or_mb1_mdr_rdr_dp_mb2_lib_bz_fix (JorgeAEP/JorgeEspejel_MasterThesis), a genome-scale metabolic model of an organism or community that the file does not name: 9 reactions and 11 genes.
The model file names no subsystems; reactions are grouped by the subsystem or pathway that their identifiers have in BiGG, VMH, KEGG or MetaCyc, so a group may be only a fragment of its pathway.

1. Acetyl CoA C acyltransferase  decanoyl CoA, EC 2.3.1.16
   Acetyl-CoA + Decanoyl CoA ⇌ 3-Oxododecanoyl-CoA + Coenzyme A  (cytosol)
   Genes: JHFHOD_03851

2. Acetyl CoA C acyltransferase  dodecanoyl CoA
   Acetyl-CoA + Dodecanoyl CoA n C120CoA ⇌ 3-Oxotetradecanoyl-CoA + Coenzyme A  (cytosol)
   Genes: JHFHOD_03851

3. Acyl CoA dehydrogenase  2 methylbutnoyl CoA, EC 1.3.99.2
   2 2-Methylbutanoyl-CoA + O2 → 2 Trans-2-Methylbut-2-enoyl-CoA + 2 H2O  (cytosol)
   Genes: JHFHOD_02479 or JHFHOD_02713

4. Acyl CoA dehydrogenase  decanoyl CoA, EC 1.3.99.3
   Decanoyl CoA + Nicotinamide adenine dinucleotide ⇌ Trans-Dec-2-enoyl-CoA + H+ + Nicotinamide adenine dinucleotide - reduced  (cytosol)
   Genes: JHFHOD_04683

5. Acyl CoA dehydrogenase  dodecanoyl CoA
   Dodecanoyl CoA n C120CoA + Nicotinamide adenine dinucleotide ⇌ H+ + Nicotinamide adenine dinucleotide - reduced + Trans Dodec 2 enoyl CoA  (cytosol)
   Genes: JHFHOD_04683

6. Acyl-CoA dehydrogenase (hexadecanoyl-CoA)
   Nicotinamide adenine dinucleotide + Palmitoyl-CoA (n-C16:0CoA) ⇌ H+ + Trans-Hexadec-2-enoyl-CoA + Nicotinamide adenine dinucleotide - reduced  (cytosol)
   Genes: JHFHOD_04683

7. 3 hydroxyacyl CoA dehydrogenase  acetoacetyl CoA, EC 1.1.1.35
   Acetoacetyl-CoA + H+ + Nicotinamide adenine dinucleotide - reduced ⇌ S 3 Hydroxybutyryl CoA + Nicotinamide adenine dinucleotide  (cytosol)
   Genes: JHFHOD_03918 or JHFHOD_04491

8. 3 hydroxyacyl CoA dehydrogenase
   3-Hydroxy-2-methylpropanoate + Nicotinamide adenine dinucleotide → H+ + S Methylmalonate semialdehyde + Nicotinamide adenine dinucleotide - reduced  (cytosol)
   Genes: JHFHOD_03918

9. B-ketoacyl synthetase (n-C14:0), EC 2.3.1.41
   Acetyl-CoA + 17 H+ + 6 Malonyl CoA + 12 Nicotinamide adenine dinucleotide phosphate - reduced → 6 CO2 + 7 Coenzyme A + 5 H2O + 12 Nicotinamide adenine dinucleotide phosphate + Tetradecanoate (n-C14:0)  (cytosol)
   Genes: (JHFHOD_02851 and JHFHOD_03462 and JHFHOD_04006 and JHFHOD_04012) or (JHFHOD_02851 and JHFHOD_03462 and JHFHOD_04006 and JHFHOD_05072)

Subsystem: Lipids